modelColonErrors (franciscozorrilla/Chalmers-iGEM2018): Glycosphingolipid metabolism
Organism: an organism or community that the file does not name
18 reactions.

- glucosylceramide pool + H2O -> ceramide pool + glucose in the lysosome. HMR_0787 (EC 3.2.1.45), no gene assigned.
- dehydroepiandrosterone sulfate + H2O -> dehydroepiandrosterone + sulfate in the cytosol. HMR_0794 (EC 3.1.6.2), no gene assigned.
- H2O + SM pool -> ceramide pool + phosphocholine in the lysosome. HMR_0797 (EC 3.1.4.12), no gene assigned.
- globoside + H2O -> globotriaosylceramide + N-acetylgalactosamine in the lysosome. Beta-N-Acetylhexosaminidase (EC 3.2.1.52), no gene assigned.
- globotriaosylceramide + H2O -> galactose + LacCer pool in the lysosome. HMR_0804 (EC 3.2.1.52), no gene assigned.
- GM1 + H2O -> galactose + GM2 in the lysosome. HMR_0832 (EC 3.2.1.23), no gene assigned.
- GM2 + GM2A -> GM2A-GM2 in the lysosome. HMR 0835, no gene assigned.
- GM2A-GM2 + H2O -> GM2A + GM3 + N-acetylgalactosamine in the lysosome. Beta-N-Acetylhexosaminidase (EC 3.2.1.52), no gene assigned.
- GM3 + H2O -> LacCer pool + N-acetylneuraminate in the lysosome. HMR_0826 (EC 3.2.1.18), no gene assigned.
- H2O + psychosine -> galactose + sphingosine in the lysosome. HMR_0914 (EC 3.2.1.46), no gene assigned.
- ceramide pool + UDP-galactose -> D-galactosyl-N-acylsphingosine + UDP in the cytosol. HMR_0919 (EC 2.4.1.45), no gene assigned.
- D-galactosyl-N-acylsphingosine + UDP-galactose -> digalactosylceramide + UDP in the cytosol. HMR_0924 (EC 2.4.1.-), no gene assigned.
- ceramide pool + UDP-galactose -> D-galactosyl-N-acylsphingosine + UDP in the Golgi apparatus. HMR_0920 (EC 2.4.1.45), no gene assigned.
- D-galactosyl-N-acylsphingosine + UDP-galactose -> digalactosylceramide + UDP in the Golgi apparatus. HMR_0925 (EC 2.4.1.-), no gene assigned.
- glucosylceramide pool + UDP-galactose -> LacCer pool + UDP in the cytosol. HMR_0926 (EC 2.4.1.-), no gene assigned.
- H2O + sulfatide -> D-galactosyl-N-acylsphingosine + sulfate in the lysosome. HMR_0790 (EC 3.1.6.8), no gene assigned.
- D-galactosyl-N-acylsphingosine + PAPS -> PAP + sulfatide in the lysosome. HMR_0792 (EC 2.8.2.11), no gene assigned.
- D-galactosyl-N-acylsphingosine + H2O -> ceramide pool + glucose in the lysosome. Galactosylceramidase (EC 3.2.1.46), no gene assigned.